One carbon pool by folate - Wolbachia endosymbiont of Dipetalonema caudispina
KEGG pathway weu00670
Organism: Wolbachia endosymbiont of Dipetalonema caudispina (Prokaryotes > Bacteria > Alphaproteobacteria > Wolbachia)
Derived from the reference map by orthology, which does not show that the pathway is active here.
Class: Metabolism > Metabolism of cofactors and vitamins

C1-unit interconversion, prokaryotes (module M00140, partly present)
1. Tetrahydrofolate <=> 5,10-Methylenetetrahydrofolate. 5,10-Methylenetetrahydrofolate + Glycine + H2O <=> Tetrahydrofolate + L-Serine (R00945, EC 2.1.2.1). Catalysed by glycine hydroxymethyltransferase: GOY14_00025.
2. 5,10-Methylenetetrahydrofolate <=> 5,10-Methenyltetrahydrofolate. 5,10-Methylenetetrahydrofolate + NADP+ <=> 5,10-Methenyltetrahydrofolate + NADPH (R01220, EC 1.5.1.5). Catalysed by methylenetetrahydrofolate dehydrogenase (NADP+) / methenyltetrahydrofolate cyclohydrolase: folD (GOY14_00330).
3. 5,10-Methenyltetrahydrofolate <=> 10-Formyltetrahydrofolate. 5,10-Methenyltetrahydrofolate + H2O <=> 10-Formyltetrahydrofolate + H+ (R01655, EC 3.5.4.9). Catalysed by methylenetetrahydrofolate dehydrogenase (NADP+) / methenyltetrahydrofolate cyclohydrolase: folD.
4. 10-Formyltetrahydrofolate <=> Tetrahydrofolate. Reaction R00943. No gene is listed for this step.

Further reactions
Dihydrofolate <=> Tetrahydrofolate. Tetrahydrofolate + NAD+ <=> Dihydrofolate + NADH + H+ (R00936, EC 1.5.1.3). Catalysed by dihydrofolate reductase: GOY14_01425.
Dihydrofolate <=> Tetrahydrofolate. Tetrahydrofolate + NADP+ <=> Dihydrofolate + NADPH + H+ (R00939, EC 1.5.1.3). Catalysed by dihydrofolate reductase: GOY14_01425.
5,10-Methylenetetrahydrofolate <=> Tetrahydrofolate. 5,10-Methylenetetrahydrofolate + dUMP + NADPH + H+ <=> Tetrahydrofolate + dTMP + NADP+ (R06613, EC 2.1.1.148). Catalysed by thymidylate synthase (FAD): GOY14_00360.
5,10-Methenyltetrahydrofolate => Tetrahydrofolate. 5'-Phosphoribosylglycinamide + 5,10-Methenyltetrahydrofolate + H2O <=> 5'-Phosphoribosyl-N-formylglycinamide + Tetrahydrofolate (R04326, EC 2.1.2.2). Catalysed by phosphoribosylglycinamide formyltransferase 1: GOY14_00065.
10-Formyltetrahydrofolate => Tetrahydrofolate. L-Methionyl-tRNA + 10-Formyltetrahydrofolate <=> Tetrahydrofolate + N-Formylmethionyl-tRNA (R03940, EC 2.1.2.9). Catalysed by methionyl-tRNA formyltransferase: GOY14_02465.
10-Formyltetrahydrofolate <=> Tetrahydrofolate. 10-Formyltetrahydrofolate + 5'-Phosphoribosylglycinamide <=> Tetrahydrofolate + 5'-Phosphoribosyl-N-formylglycinamide (R04325, EC 2.1.2.2). Catalysed by phosphoribosylglycinamide formyltransferase 1: GOY14_00065.
10-Formyltetrahydrofolate <=> Tetrahydrofolate. 10-Formyltetrahydrofolate + 1-(5'-Phosphoribosyl)-5-amino-4-imidazolecarboxamide <=> Tetrahydrofolate + 1-(5'-Phosphoribosyl)-5-formamido-4-imidazolecarboxamide (R04560, EC 2.1.2.3). Catalysed by phosphoribosylaminoimidazolecarboxamide formyltransferase / IMP cyclohydrolase: purH (GOY14_02895).
Folate => Tetrahydrofolate. Tetrahydrofolate + 2 NAD+ <=> Folate + 2 NADH + 2 H+ (R00937, EC 1.5.1.3). Catalysed by dihydrofolate reductase: GOY14_01425.
Folate => Tetrahydrofolate. Tetrahydrofolate + 2 NADP+ <=> Folate + 2 NADPH + 2 H+ (R00940, EC 1.5.1.3). Catalysed by dihydrofolate reductase: GOY14_01425.
Folate <=> Dihydrofolate. Dihydrofolate + NAD+ <=> Folate + NADH + H+ (R02235, EC 1.5.1.3). Catalysed by dihydrofolate reductase: GOY14_01425.
Folate <=> Dihydrofolate. Dihydrofolate + NADP+ <=> Folate + NADPH + H+ (R02236, EC 1.5.1.3). Catalysed by dihydrofolate reductase: GOY14_01425.
